One subsystem of AGORA2 Escherichia coli ThroopD, a genome-scale metabolic model of Escherichia coli ThroopD, version 2.01: 9 reactions and 10 genes.

1. (S)-3-Hydroxybutanoyl-coa[c] 3-epimerase, EC 5.1.2.3
   (S)-3-hydroxybutanoyl-CoA(4-) <=> (R)-3-hydroxybutanoyl-CoA(4-)  (cytosol)
   Genes: ECTHROOPD_RS23570 or ECTHROOPD_RS14110

2. Acetyl-CoA:acetoacetyl-CoA transferase, reversible, EC 2.8.3.8
   Acetoacetyl-CoA + Acetate <=> Acetoacetate + Acetyl-CoA  (cytosol)
   Genes: (ECTHROOPD_RS13510 or ECTHROOPD_RS10090) and (ECTHROOPD_RS10090 or ECTHROOPD_RS13515)

3. (R)-3-Hydroxybutanoate:NAD+ oxidoreductase, EC 1.1.1.30
   (R)-3-hydroxybutyrate + NAD+ <=> Acetoacetate + H+ + NADH  (cytosol)
   Genes: ECTHROOPD_RS17410

4. Acetyl-CoA:butyrate-CoA transferase, reversible, EC 2.8.3.8
   Acetate + Butanoyl-CoA <=> Acetyl-CoA + Butyrate  (cytosol)
   Genes: (ECTHROOPD_RS13510 or ECTHROOPD_RS10090) and (ECTHROOPD_RS10090 or ECTHROOPD_RS13515)

5. glutaryl-CoA dehydrogenase, EC 1.3.8.6
   FAD + glutaryl-CoA(5-) + H+ => crotonoyl-CoA(4-) + CO2 + FADH2  (cytosol)

6. acyl-CoA dehydrogenase (butanoyl-CoA), EC 1.3.8.1
   crotonoyl-CoA(4-) + H+ + NADH <=> Butanoyl-CoA + NAD+  (cytosol)
   Genes: ECTHROOPD_RS04795

7. malate decarboxylating oxidoreductase (decarboxylating), EC 1.1.1.83
   D-Malate + NAD+ => CO2 + NADH + Pyruvate  (cytosol)
   Genes: ECTHROOPD_RS10865 and ECTHROOPD_RS10865

8. succinate-semialdehyde dehydrogenase (NAD), reversible, EC 1.2.1.16, 1.2.1.24
   H2O + NAD+ + Succinic semialdehyde <=> 2 H+ + NADH + Succinate  (cytosol)
   Genes: ECTHROOPD_RS08995

9. succinate-semialdehyde dehydrogenase (NADP), reversible, EC 1.2.1.16
   H2O + NADP+ + Succinic semialdehyde <=> 2 H+ + NADPH + Succinate  (cytosol)
   Genes: ECTHROOPD_RS17015

Genes: ECTHROOPD_RS23570, ECTHROOPD_RS14110, ECTHROOPD_RS13510, ECTHROOPD_RS10090, ECTHROOPD_RS13515, ECTHROOPD_RS04795, ECTHROOPD_RS17410, ECTHROOPD_RS10865, ECTHROOPD_RS08995, ECTHROOPD_RS17015

Subsystem: Butanoate metabolism